CA (cumbof/muODE): L-aspartate degradation I
Organism: an organism or community that the file does not name
7 reactions and 3 genes.

reaction | equation | compartment | EC | gene rule | PMID
L-Aspartate:2-oxoglutarate aminotransferase | 2-Oxoglutarate + L-Aspartate <=> L-Glutamate + Oxaloacetate | cytosol | 2.6.1.1, 2.6.1.57, 2.6.1.27 | AAVN02000003_1_179 or AAVN02000007_1_8 or AAVN02000009_1_78 | -
L-Phenylalanine:2-oxoglutarate aminotransferase | 2-Oxoglutarate + L-Phenylalanine <=> L-Glutamate + Phenylpyruvate | cytosol | 2.6.1.1, 2.6.1.57, 2.6.1.27 | AAVN02000003_1_179 or AAVN02000007_1_8 or AAVN02000009_1_78 | -
L-Tyrosine:2-oxoglutarate aminotransferase | 2-Oxoglutarate + L-Tyrosine <=> L-Glutamate + p-hydroxyphenylpyruvate | cytosol | 2.6.1.1, 2.6.1.57, 2.6.1.27 | AAVN02000003_1_179 or AAVN02000007_1_8 or AAVN02000009_1_78 | -
L-Cysteine:2-oxoglutarate aminotransferase | 2-Oxoglutarate + L-Cysteine <=> L-Glutamate + Mercaptopyruvate | cytosol | 2.6.1.1, 2.6.1.57, 2.6.1.27 | AAVN02000003_1_179 or AAVN02000007_1_8 or AAVN02000009_1_78 | -
L-Cysteate:2-oxoglutarate aminotransferase | 2-Oxoglutarate + L-Cysteate <=> L-Glutamate + 3-Sulfopyruvate | cytosol | 2.6.1.1, 2.6.1.57, 2.6.1.27 | AAVN02000003_1_179 or AAVN02000007_1_8 or AAVN02000009_1_78 | -
3-Sulfino-L-alanine:2-oxoglutarate aminotransferase | 2-Oxoglutarate + 3-Sulfinoalanine <=> L-Glutamate + 3-Sulfinopyruvate | cytosol | 2.6.1.1, 2.6.1.57, 2.6.1.27 | AAVN02000003_1_179 or AAVN02000007_1_8 or AAVN02000009_1_78 | -
L-erythro-4-Hydroxyglutamate:2-oxoglutarate aminotransferase | 2-Oxoglutarate + (2S,4R)-2-amino-4-hydroxypentanedioate <=> L-Glutamate + (2R)-2-hydroxy-4-oxopentanedioate | cytosol | 2.6.1.1, 2.6.1.57, 2.6.1.27 | AAVN02000003_1_179 or AAVN02000007_1_8 or AAVN02000009_1_78 | -

Genes: AAVN02000003_1_179, AAVN02000007_1_8, AAVN02000009_1_78